bc1008 (lanl/metconsin): Ubiquinone and other terpenoid-quinone biosynthesis
Organism: an organism or community that the file does not name
10 reactions.
The model file names no subsystems; reactions are grouped by the subsystem or pathway that their identifiers have in BiGG, VMH, KEGG or MetaCyc, so a group may be only a fragment of its pathway.

reaction | equation | compartment | EC | gene rule | PMID
Chorismate hydroxymutase | Chorismate => Isochorismate | cytosol | 5.4.4.2, 5.4.99.6 | - | -
rxn03397_c0 | 2-Octaprenyl-6-methoxy-1,4-benzoquinone + S-Adenosyl-L-methionine => S-Adenosyl-homocysteine + 2-Octaprenyl-3-methyl-6-methoxy-1,4-benzoquinone + H+ | cytosol | 2.1.1.201 | - | -
2-Octaprenyl-3-methyl-6-methoxy-1,4-benzoquinone ,NADPH2:oxygen oxidoreductase | 2-Octaprenyl-3-methyl-6-methoxy-1,4-benzoquinone + H+ + O2 + NADPH => 2-Octaprenyl-3-methyl-5-hydroxy-6-methoxy-1,4-benzoquinone + NADP + H2O | cytosol | 1.14.13.- | - | -
3-demethylubiquinone-9 3-o-methyltransferase | S-Adenosyl-L-methionine + 2-Octaprenyl-3-methyl-5-hydroxy-6-methoxy-1,4-benzoquinone => H+ + Ubiquinone-8 + S-Adenosyl-homocysteine | cytosol | 2.1.1.64 | - | -
all-trans-octaprenyl-diphosphate:4-hydroxybenzoate 3-octaprenyltransferase | 4-Hydroxybenzoate + Farnesylfarnesylgeraniol => 3-Octaprenyl-4-hydroxybenzoate + H+ + PPi | cytosol | 2.5.1.-, 2.5.1.39 | - | -
3-octaprenyl-4-hydroxybenzoate carboxy-lyase | 3-Octaprenyl-4-hydroxybenzoate + H+ => CO2 + 2-Octaprenylphenol | cytosol | 4.1.1.- | - | -
(1R,6R)-6-hydroxy-2-succinylcyclohexa-2,4-diene-1-carboxylate hydrolyase (2-succinylbenzoate-forming) | SHCHC => Succinylbenzoate + H2O | cytosol | 4.2.1.113 | - | -
O-Succinylbenzoate:CoA ligase (AMP-forming) | CoA + ATP + Succinylbenzoate => Succinylbenzoyl-CoA + AMP + H+ + PPi | cytosol | 6.2.1.26 | - | -
O-Succinylbenzoyl-CoA 1,4-dihydroxy-2-naphthoate-lyase | Succinylbenzoyl-CoA => CoA + 1-4-Dihydroxy-2-naphthoate | cytosol | 4.1.3.36 | - | -
S-adenosyl-L-methionine:3-(all-trans-octaprenyl)benzene-1,2-diol 2-O-methyltransferase | S-Adenosyl-L-methionine + 2-Octaprenyl-6-hydroxyphenol => H+ + 2-Octaprenyl-6-methoxyphenol + S-Adenosyl-homocysteine | cytosol | 2.1.1.222 | - | -